Biosynthesis of cofactors - Paracoccus jeotgali
KEGG pathway paru01240
Organism: Paracoccus jeotgali (Prokaryotes > Bacteria > Alphaproteobacteria > Paracoccus)
Genes are placed on KEGG's reference pathway by orthology. The organism may not use every step.
Class: Pathway map

## Pyrimidine ribonucleotide biosynthesis, UMP => UDP/UTP,CDP/CTP (module M00052, complete in this genome)
(1) UMP <=> UDP. ATP + UMP <=> ADP + UDP (R00158, EC 2.7.4.22). Catalysed by uridylate kinase: CYR75_07290.
(2) UDP <=> UTP. ATP + UDP <=> ADP + UTP (R00156, EC 2.7.4.6). Catalysed by nucleoside-diphosphate kinase: CYR75_02550.
(3) UTP => CTP. ATP + UTP + Ammonia <=> ADP + Orthophosphate + CTP (R00571, EC 6.3.4.2). Catalysed by CTP synthase: CYR75_09860. Alternatively: ATP + UTP + L-Glutamine + H2O <=> ADP + Orthophosphate + CTP + L-Glutamate (R00573, EC 6.3.4.2). Catalysed by CTP synthase: CYR75_09860.
(4) CTP <=> CDP. ATP + CDP <=> ADP + CTP (R00570, EC 2.7.4.6). Catalysed by nucleoside-diphosphate kinase: CYR75_02550.

## Coenzyme A biosynthesis, pantothenate => CoA (module M00120, complete in this genome)
(1) Pantothenate => D-4'-Phosphopantothenate. ATP + Pantothenate <=> ADP + D-4'-Phosphopantothenate (R03018, EC 2.7.1.33). Catalysed by type III pantothenate kinase: CYR75_01895.
(2) D-4'-Phosphopantothenate => (R)-4'-Phosphopantothenoyl-L-cysteine. CTP + D-4'-Phosphopantothenate + L-Cysteine <=> CMP + Diphosphate + (R)-4'-Phosphopantothenoyl-L-cysteine (R04231, EC 6.3.2.5). Catalysed by phosphopantothenoylcysteine decarboxylase / phosphopantothenate---cysteine ligase: CYR75_11505.
(3) (R)-4'-Phosphopantothenoyl-L-cysteine => Pantetheine 4'-phosphate. (R)-4'-Phosphopantothenoyl-L-cysteine <=> Pantetheine 4'-phosphate + CO2 (R03269, EC 4.1.1.36). Catalysed by phosphopantothenoylcysteine decarboxylase / phosphopantothenate---cysteine ligase: CYR75_11505.
(4) Pantetheine 4'-phosphate => Dephospho-CoA. ATP + Pantetheine 4'-phosphate <=> Diphosphate + Dephospho-CoA (R03035, EC 2.7.7.3). Catalysed by pantetheine-phosphate adenylyltransferase: CYR75_09020.
(5) Dephospho-CoA => CoA. ATP + Dephospho-CoA <=> ADP + CoA (R00130, EC 2.7.1.24). Catalysed by dephospho-CoA kinase: CYR75_12995.

## Molybdenum cofactor biosynthesis, GTP => molybdenum cofactor (module M00880, complete in this genome)
(1) GTP => (8S)-3',8-Cyclo-7,8-dihydroguanosine 5'-triphosphate. GTP + S-Adenosyl-L-methionine + Reduced acceptor <=> (8S)-3',8-Cyclo-7,8-dihydroguanosine 5'-triphosphate + 5'-Deoxyadenosine + L-Methionine + Acceptor (R09394, EC 4.1.99.22). Catalysed by GTP 3',8-cyclase: CYR75_09530.
(2) (8S)-3',8-Cyclo-7,8-dihydroguanosine 5'-triphosphate => Precursor Z. (8S)-3',8-Cyclo-7,8-dihydroguanosine 5'-triphosphate + H2O <=> Precursor Z + Diphosphate (R11372, EC 4.6.1.17). Catalysed by cyclic pyranopterin monophosphate synthase: moaC (CYR75_07150).
(3) Precursor Z => Molybdopterin. Precursor Z + 2 Thiocarboxy-[sulfur-carrier protein] <=> Molybdopterin + 2 Sulfur-carrier protein (R09395, EC 2.8.1.12). Catalysed by molybdopterin synthase catalytic subunit: CYR75_01475.
(4) Molybdopterin => Adenylated molybdopterin. ATP + Molybdopterin <=> Diphosphate + Adenylated molybdopterin (R09726, EC 2.7.7.75). Catalysed by molybdopterin adenylyltransferase: CYR75_11405.
(5) Adenylated molybdopterin => Molybdoenzyme molybdenum cofactor. Adenylated molybdopterin + Molybdate <=> Molybdoenzyme molybdenum cofactor + AMP + H2O (R09735, EC 2.10.1.1). Catalysed by molybdopterin molybdotransferase: CYR75_07155.

## Adenine ribonucleotide biosynthesis, IMP => ADP,ATP (module M00049, complete in this genome)
(1) IMP => N6-(1,2-Dicarboxyethyl)-AMP. GTP + IMP + L-Aspartate <=> GDP + Orthophosphate + N6-(1,2-Dicarboxyethyl)-AMP (R01135, EC 6.3.4.4). Catalysed by adenylosuccinate synthase: CYR75_07875.
(2) N6-(1,2-Dicarboxyethyl)-AMP => AMP. N6-(1,2-Dicarboxyethyl)-AMP <=> Fumarate + AMP (R01083, EC 4.3.2.2). Catalysed by adenylosuccinate lyase: CYR75_08970.
(3) AMP => ADP. ATP + AMP <=> 2 ADP (R00127, EC 2.7.4.3). Catalysed by adenylate kinase: CYR75_08075.
(4) ADP => ATP. ATP + NDP <=> ADP + Nucleoside triphosphate (R00331, EC 2.7.4.6). Catalysed by nucleoside-diphosphate kinase: CYR75_02550.

## Lipoic acid biosynthesis, plants and bacteria, octanoyl-ACP => dihydrolipoyl-E2/H (module M00881, complete in this genome)
(1) Octanoyl-[acp] => [Lipoyl-carrier protein E2]-N6-octanoyl-L-lysine. Octanoyl-[acp] + Lipoyl-carrier protein E2 <=> [Lipoyl-carrier protein E2]-N6-octanoyl-L-lysine + Acyl-carrier protein (R12427, EC 2.3.1.181). Catalysed by lipoyl(octanoyl) transferase: CYR75_09410.
(2) [Lipoyl-carrier protein E2]-N6-octanoyl-L-lysine => Enzyme N6-(dihydrolipoyl)lysine. [Lipoyl-carrier protein E2]-N6-octanoyl-L-lysine + [Fe-S] cluster scaffold protein carrying a [4Fe-4S]2+ cluster + 2 S-Adenosyl-L-methionine + 2 Reduced [2Fe-2S] ferredoxin + 8 H+ <=> Enzyme N6-(dihydrolipoyl)lysine + [Fe-S] cluster scaffold protein + 2 Hydrogen sulfide + 4 Fe2+ + 2 L-Methionine + 2 5'-Deoxyadenosine + 2 Oxidized [2Fe-2S] ferredoxin (R12423, EC 2.8.1.8). Catalysed by lipoyl synthase: lipA (CYR75_06205).
(3) From the substrate of step 1: Octanoyl-[acp] => [Glycine cleavage system H]-N6-octanoyl-L-lysine. Octanoyl-[acp] + Glycine cleavage system H <=> [Glycine cleavage system H]-N6-octanoyl-L-lysine + Acyl-carrier protein (R12428, EC 2.3.1.181). Catalysed by lipoyl(octanoyl) transferase: CYR75_09410.
(4) [Glycine cleavage system H]-N6-octanoyl-L-lysine => Dihydrolipoylprotein. [Glycine cleavage system H]-N6-octanoyl-L-lysine + [Fe-S] cluster scaffold protein carrying a [4Fe-4S]2+ cluster + 2 S-Adenosyl-L-methionine + 2 Reduced [2Fe-2S] ferredoxin + 8 H+ <=> Dihydrolipoylprotein + [Fe-S] cluster scaffold protein + 2 Hydrogen sulfide + 4 Fe2+ + 2 L-Methionine + 2 5'-Deoxyadenosine + 2 Oxidized [2Fe-2S] ferredoxin (R12424, EC 2.8.1.8). Catalysed by lipoyl synthase: lipA.

## Glutathione biosynthesis, glutamate => glutathione (module M00118, complete in this genome)
(1) L-Glutamate => gamma-L-Glutamyl-L-cysteine. ATP + L-Glutamate + L-Cysteine <=> ADP + Orthophosphate + gamma-L-Glutamyl-L-cysteine (R00894, EC 6.3.2.2). Catalysed by glutamate---cysteine ligase: CYR75_01485.
(2) gamma-L-Glutamyl-L-cysteine => Glutathione. ATP + gamma-L-Glutamyl-L-cysteine + Glycine <=> ADP + Orthophosphate + Glutathione (R00497, EC 6.3.2.3). Catalysed by glutathione synthase: CYR75_11515.

## Heme biosynthesis, plants and bacteria, glutamate => heme (module M00121, partly present)
(1) L-Glutamate => L-Glutamyl-tRNA(Glu). tRNA(Glu) + L-Glutamate + ATP <=> L-Glutamyl-tRNA(Glu) + Diphosphate + AMP (R05578, EC 6.1.1.17). Catalysed by glutamyl-tRNA synthetase: CYR75_07010, CYR75_09320.
(2) L-Glutamyl-tRNA(Glu) => (S)-4-Amino-5-oxopentanoate. Reaction R04109. No gene is listed for this step.
(3) (S)-4-Amino-5-oxopentanoate => 5-Aminolevulinate. Reaction R02272. No gene is listed for this step.
(4) 5-Aminolevulinate => Porphobilinogen. 2 5-Aminolevulinate <=> Porphobilinogen + 2 H2O (R00036, EC 4.2.1.24). Catalysed by porphobilinogen synthase: CYR75_03485.
(5) Porphobilinogen => Hydroxymethylbilane. 4 Porphobilinogen + H2O <=> Hydroxymethylbilane + 4 Ammonia (R00084, EC 2.5.1.61). Catalysed by hydroxymethylbilane synthase: CYR75_07500.
(6) Hydroxymethylbilane => Uroporphyrinogen III. Hydroxymethylbilane <=> Uroporphyrinogen III + H2O (R03165, EC 4.2.1.75). Catalysed by uroporphyrinogen-III synthase: CYR75_10790.
(7) Uroporphyrinogen III => Coproporphyrinogen III. Uroporphyrinogen III <=> Coproporphyrinogen III + 4 CO2 (R03197, EC 4.1.1.37). Catalysed by uroporphyrinogen decarboxylase: CYR75_07505.
(8) Coproporphyrinogen III => Protoporphyrinogen IX. Coproporphyrinogen III + Oxygen <=> Protoporphyrinogen IX + 2 CO2 + 2 H2O (R03220, EC 1.3.3.3). Catalysed by coproporphyrinogen III oxidase: CYR75_03340. Alternatively: Coproporphyrinogen III + 2 S-Adenosyl-L-methionine <=> Protoporphyrinogen IX + 2 CO2 + 2 L-Methionine + 2 5'-Deoxyadenosine (R06895, EC 1.3.98.3). Catalysed by oxygen-independent coproporphyrinogen III oxidase: hemN (CYR75_03725).
(9) Protoporphyrinogen IX => Protoporphyrin. Protoporphyrinogen IX + 3 Acceptor <=> Protoporphyrin + 3 Reduced acceptor (R12605, EC 1.3.99.-). Catalysed by protoporphyrinogen IX oxidase: CYR75_12985.
(10) Protoporphyrin => Heme. Protoporphyrin + Fe2+ <=> Heme + 2 H+ (R00310, EC 4.98.1.1). Catalysed by protoporphyrin/coproporphyrin ferrochelatase: CYR75_00590.

## Riboflavin biosynthesis, plants and bacteria, GTP => riboflavin/FMN/FAD (module M00125, partly present)
(1) GTP => 2,5-Diamino-6-(5-phospho-D-ribosylamino)pyrimidin-4(3H)-one. GTP + 4 H2O <=> Formate + 2,5-Diamino-6-(5-phospho-D-ribosylamino)pyrimidin-4(3H)-one + 2 Orthophosphate (R00425, EC 3.5.4.25). Catalysed by GTP cyclohydrolase II: ribA (CYR75_12285); 3,4-dihydroxy 2-butanone 4-phosphate synthase / GTP cyclohydrolase II: ribB (CYR75_05405).
(2) 2,5-Diamino-6-(5-phospho-D-ribosylamino)pyrimidin-4(3H)-one => 5-Amino-6-(5'-phosphoribosylamino)uracil. 2,5-Diamino-6-(5-phospho-D-ribosylamino)pyrimidin-4(3H)-one + H2O <=> 5-Amino-6-(5'-phosphoribosylamino)uracil + Ammonia (R03459, EC 3.5.4.26). Catalysed by diaminohydroxyphosphoribosylaminopyrimidine deaminase / 5-amino-6-(5-phosphoribosylamino)uracil reductase: ribD (CYR75_07465).
(3) 5-Amino-6-(5'-phosphoribosylamino)uracil => 5-Amino-6-(5'-phospho-D-ribitylamino)uracil. 5-Amino-6-(5'-phospho-D-ribitylamino)uracil + NADP+ <=> 5-Amino-6-(5'-phosphoribosylamino)uracil + NADPH + H+ (R03458, EC 1.1.1.193). Catalysed by diaminohydroxyphosphoribosylaminopyrimidine deaminase / 5-amino-6-(5-phosphoribosylamino)uracil reductase: ribD.
(4) 5-Amino-6-(5'-phospho-D-ribitylamino)uracil => 5-Amino-6-(1-D-ribitylamino)uracil. Reaction R07280. No gene is listed for this step.
(5) New starting compound: D-Ribulose 5-phosphate => L-3,4-Dihydroxybutan-2-one 4-phosphate. D-Ribulose 5-phosphate <=> L-3,4-Dihydroxybutan-2-one 4-phosphate + Formate (R07281, EC 4.1.99.12). Catalysed by 3,4-dihydroxy 2-butanone 4-phosphate synthase / GTP cyclohydrolase II: ribB.
(6) 5-Amino-6-(1-D-ribitylamino)uracil + L-3,4-Dihydroxybutan-2-one 4-phosphate => 6,7-Dimethyl-8-(D-ribityl)lumazine. 5-Amino-6-(1-D-ribitylamino)uracil + L-3,4-Dihydroxybutan-2-one 4-phosphate <=> 6,7-Dimethyl-8-(D-ribityl)lumazine + 2 H2O + Orthophosphate (R04457, EC 2.5.1.78). Catalysed by 6,7-dimethyl-8-ribityllumazine synthase: CYR75_05410.
(7) 6,7-Dimethyl-8-(D-ribityl)lumazine => Riboflavin. 2 6,7-Dimethyl-8-(D-ribityl)lumazine <=> Riboflavin + 5-Amino-6-(1-D-ribitylamino)uracil (R00066, EC 2.5.1.9). Catalysed by riboflavin synthase: CYR75_07420.
(8) Riboflavin => FMN. ATP + Riboflavin <=> ADP + FMN (R00549, EC 2.7.1.26). Catalysed by riboflavin kinase / FMN adenylyltransferase: CYR75_02285.
(9) FMN => FAD. ATP + FMN <=> Diphosphate + FAD (R00161, EC 2.7.7.2). Catalysed by riboflavin kinase / FMN adenylyltransferase: CYR75_02285.

## Pimeloyl-ACP biosynthesis, BioC-BioH pathway, malonyl-ACP => pimeloyl-ACP (module M00572, partly present)
(1) Malonyl-[acyl-carrier protein] => Malonyl-[acp] methyl ester. Reaction R09543. No gene is listed for this step.
(2) Malonyl-[acp] methyl ester => 3-Ketoglutaryl-[acp] methyl ester. Malonyl-[acp] methyl ester + Malonyl-[acyl-carrier protein] <=> 3-Ketoglutaryl-[acp] methyl ester + CO2 + Acyl-carrier protein (R10115, EC 2.3.1.179, 2.3.1.41). Catalysed by 3-oxoacyl-[acyl-carrier-protein] synthase I: CYR75_02670; 3-oxoacyl-[acyl-carrier-protein] synthase II: fabF (CYR75_03545).
(3) 3-Ketoglutaryl-[acp] methyl ester => 3-Hydroxyglutaryl-[acp] methyl ester. 3-Ketoglutaryl-[acp] methyl ester + NADPH + H+ <=> 3-Hydroxyglutaryl-[acp] methyl ester + NADP+ (R10116, EC 1.1.1.100). Catalysed by 3-oxoacyl-[acyl-carrier protein] reductase: fabG (CYR75_02560), fabG (CYR75_08320), CYR75_10415, CYR75_12605.
(4) 3-Hydroxyglutaryl-[acp] methyl ester => Enoylglutaryl-[acp] methyl ester. 3-Hydroxyglutaryl-[acp] methyl ester <=> Enoylglutaryl-[acp] methyl ester + H2O (R10117, EC 4.2.1.59). Catalysed by 3-hydroxyacyl-[acyl-carrier-protein] dehydratase: fabZ (CYR75_08680).
(5) Enoylglutaryl-[acp] methyl ester => Glutaryl-[acp] methyl ester. Enoylglutaryl-[acp] methyl ester + NADPH + H+ <=> Glutaryl-[acp] methyl ester + NADP+ (R10118, EC 1.3.1.10). Catalysed by enoyl-[acyl-carrier protein] reductase I: CYR75_02665, CYR75_07095.
(6) Glutaryl-[acp] methyl ester => 3-Ketopimeloyl-[acp] methyl ester. Glutaryl-[acp] methyl ester + Malonyl-[acyl-carrier protein] <=> 3-Ketopimeloyl-[acp] methyl ester + CO2 + Acyl-carrier protein (R10119, EC 2.3.1.179, 2.3.1.41). Catalysed by 3-oxoacyl-[acyl-carrier-protein] synthase I: CYR75_02670; 3-oxoacyl-[acyl-carrier-protein] synthase II: fabF.
(7) 3-Ketopimeloyl-[acp] methyl ester => 3-Hydroxypimeloyl-[acp] methyl ester. 3-Ketopimeloyl-[acp] methyl ester + NADPH + H+ <=> 3-Hydroxypimeloyl-[acp] methyl ester + NADP+ (R10120, EC 1.1.1.100). Catalysed by 3-oxoacyl-[acyl-carrier protein] reductase: fabG, CYR75_10415, CYR75_12605.
(8) 3-Hydroxypimeloyl-[acp] methyl ester => Enoylpimeloyl-[acp] methyl ester. 3-Hydroxypimeloyl-[acp] methyl ester <=> Enoylpimeloyl-[acp] methyl ester + H2O (R10121, EC 4.2.1.59). Catalysed by 3-hydroxyacyl-[acyl-carrier-protein] dehydratase: fabZ.
(9) Enoylpimeloyl-[acp] methyl ester => Pimeloyl-[acyl-carrier protein] methyl ester. Enoylpimeloyl-[acp] methyl ester + NADPH + H+ <=> Pimeloyl-[acyl-carrier protein] methyl ester + NADP+ (R10122, EC 1.3.1.10). Catalysed by enoyl-[acyl-carrier protein] reductase I: CYR75_02665, CYR75_07095.
(10) Pimeloyl-[acyl-carrier protein] methyl ester => Pimeloyl-[acyl-carrier protein]. Reaction R09725. No gene is listed for this step.

## Tetrahydrofolate biosynthesis, mediated by ribA and trpF, GTP => THF (module M00840, partly present)
(1) GTP => 2,5-Diamino-6-(5-phospho-D-ribosylamino)pyrimidin-4(3H)-one. Reaction R00425 (ribA, ribB), as in step 1 of module M00125.
(2) 2,5-Diamino-6-(5-phospho-D-ribosylamino)pyrimidin-4(3H)-one => Dihydroneopterin phosphate. Reaction R11072. No gene is listed for this step.
(3) Dihydroneopterin phosphate => 7,8-Dihydroneopterin. Reaction R04621. No gene is listed for this step.
(4) 7,8-Dihydroneopterin => 6-(Hydroxymethyl)-7,8-dihydropterin. 7,8-Dihydroneopterin <=> Glycolaldehyde + 6-(Hydroxymethyl)-7,8-dihydropterin (R03504, EC 4.1.2.25). Catalysed by 7,8-dihydroneopterin aldolase/epimerase/oxygenase: CYR75_02745.
(5) 6-(Hydroxymethyl)-7,8-dihydropterin => 6-Hydroxymethyl-7,8-dihydropterin diphosphate. ATP + 6-(Hydroxymethyl)-7,8-dihydropterin <=> AMP + 6-Hydroxymethyl-7,8-dihydropterin diphosphate (R03503, EC 2.7.6.3). Catalysed by 2-amino-4-hydroxy-6-hydroxymethyldihydropteridine diphosphokinase: folK (CYR75_08815).
(6) From the product of step 4: 6-(Hydroxymethyl)-7,8-dihydropterin => Dihydropteroate. 6-(Hydroxymethyl)-7,8-dihydropterin + 4-Aminobenzoate <=> Dihydropteroate + H2O (R03066, EC 2.5.1.15). Catalysed by dihydropteroate synthase: folP (CYR75_02750).
(7) From the product of step 5: 6-Hydroxymethyl-7,8-dihydropterin diphosphate => Dihydropteroate. 6-Hydroxymethyl-7,8-dihydropterin diphosphate + 4-Aminobenzoate <=> Diphosphate + Dihydropteroate (R03067, EC 2.5.1.15). Catalysed by dihydropteroate synthase: folP.
(8) Dihydropteroate => Dihydrofolate. ATP + Dihydropteroate + L-Glutamate <=> ADP + Orthophosphate + Dihydrofolate (R02237, EC 6.3.2.12, 6.3.2.17). Catalysed by dihydrofolate synthase / folylpolyglutamate synthase: CYR75_08585.
(9) Dihydrofolate <=> Tetrahydrofolate. Tetrahydrofolate + NAD+ <=> Dihydrofolate + NADH + H+ (R00936, EC 1.5.1.3). Catalysed by dihydrofolate reductase: CYR75_02655. Alternatively: Tetrahydrofolate + NADP+ <=> Dihydrofolate + NADPH + H+ (R00939, EC 1.5.1.3). Catalysed by dihydrofolate reductase: CYR75_02655.

## De novo pyrimidine biosynthesis, glutamine (+ PRPP) => UMP (module M00051, partly present)
(1) L-Glutamine => Carbamoyl phosphate. 2 ATP + L-Glutamine + HCO3- + H2O <=> 2 ADP + Orthophosphate + L-Glutamate + Carbamoyl phosphate (R00575, EC 6.3.5.5). Catalysed by carbamoyl-phosphate synthase large subunit: CYR75_10745; carbamoyl-phosphate synthase small subunit: CYR75_09440.
(2) Carbamoyl phosphate => N-Carbamoyl-L-aspartate. Carbamoyl phosphate + L-Aspartate <=> Orthophosphate + N-Carbamoyl-L-aspartate (R01397, EC 2.1.3.2). Catalysed by aspartate carbamoyltransferase catalytic subunit: pyrB (CYR75_01500).
(3) N-Carbamoyl-L-aspartate => (S)-Dihydroorotate. (S)-Dihydroorotate + H2O <=> N-Carbamoyl-L-aspartate (R01993, EC 3.5.2.3). Catalysed by dihydroorotase: CYR75_01510, CYR75_08990.
(4) (S)-Dihydroorotate => Orotate. (S)-Dihydroorotate + Quinone <=> Orotate + Hydroquinone (R01868, EC 1.3.5.2). Catalysed by dihydroorotate dehydrogenase: CYR75_05360.
(5) Orotate + 5-Phospho-alpha-D-ribose 1-diphosphate => Orotidine 5'-phosphate. Orotidine 5'-phosphate + Diphosphate <=> Orotate + 5-Phospho-alpha-D-ribose 1-diphosphate (R01870, EC 2.4.2.10). Catalysed by orotate phosphoribosyltransferase: CYR75_08985.
(6) Orotidine 5'-phosphate => UMP. Orotidine 5'-phosphate <=> UMP + CO2 (R00965, EC 4.1.1.23). Catalysed by orotidine-5'-phosphate decarboxylase: CYR75_14105.

## Ubiquinone biosynthesis, O2-independent, prokaryotes, chorismate (+ polyprenyl-PP) => ubiquinol (module M00989, partly present)
(1) Chorismate <=> 4-Hydroxybenzoate. Reaction R01302. No gene is listed for this step.
(2) 4-Hydroxybenzoate + all-trans-Polyprenyl diphosphate => 4-Hydroxy-3-polyprenylbenzoate. all-trans-Polyprenyl diphosphate + 4-Hydroxybenzoate <=> 4-Hydroxy-3-polyprenylbenzoate + Diphosphate (R05000, EC 2.5.1.39). Catalysed by 4-hydroxybenzoate polyprenyltransferase: ubiA (CYR75_03980).
(3) 4-Hydroxy-3-polyprenylbenzoate => 2-Polyprenylphenol. Reaction R04985. No gene is listed for this step.
(4) 2-Polyprenylphenol => 2-Polyprenyl-6-hydroxyphenol. 2-Polyprenylphenol + Prephenate + Acceptor <=> 2-Polyprenyl-6-hydroxyphenol + Phenylpyruvate + CO2 + Reduced acceptor (R13439, EC 1.97.1.15). Catalysed by 2-(all-trans-polyprenyl)phenol 6-hydroxylase (prephenate) UbiU: CYR75_05640; 2-(all-trans-polyprenyl)phenol 6-hydroxylase (prephenate) UbiV: CYR75_05635.
(5) 2-Polyprenyl-6-hydroxyphenol => 2-Polyprenyl-6-methoxyphenol. 2-Polyprenyl-6-hydroxyphenol + S-Adenosyl-L-methionine <=> 2-Polyprenyl-6-methoxyphenol + S-Adenosyl-L-homocysteine (R08769, EC 2.1.1.222). Catalysed by 2-polyprenyl-6-hydroxyphenyl methylase / 3-demethylubiquinone-9 3-methyltransferase: CYR75_13725.
(6) 2-Polyprenyl-6-methoxyphenol => 2-Methoxy-6-all-trans-polyprenyl-1,4-benzoquinol. 2-Polyprenyl-6-methoxyphenol + Prephenate + Acceptor <=> 2-Methoxy-6-all-trans-polyprenyl-1,4-benzoquinol + Phenylpyruvate + CO2 + Reduced acceptor (R13440, EC 1.97.1.15). Catalysed by 2-(all-trans-polyprenyl)phenol 6-hydroxylase (prephenate) UbiU: CYR75_05640; 2-(all-trans-polyprenyl)phenol 6-hydroxylase (prephenate) UbiV: CYR75_05635.
(7) 2-Methoxy-6-all-trans-polyprenyl-1,4-benzoquinol => 5-Methoxy-2-methyl-3-(all-trans-polyprenyl)benzene-1,4-diol. S-Adenosyl-L-methionine + 2-Methoxy-6-all-trans-polyprenyl-1,4-benzoquinol <=> S-Adenosyl-L-homocysteine + 5-Methoxy-2-methyl-3-(all-trans-polyprenyl)benzene-1,4-diol (R09737, EC 2.1.1.201). Catalysed by demethylmenaquinone methyltransferase / 2-methoxy-6-polyprenyl-1,4-benzoquinol methylase: CYR75_12080.
(8) 5-Methoxy-2-methyl-3-(all-trans-polyprenyl)benzene-1,4-diol => 3-Demethylubiquinol. 5-Methoxy-2-methyl-3-(all-trans-polyprenyl)benzene-1,4-diol + Prephenate + Acceptor <=> 3-Demethylubiquinol + Phenylpyruvate + CO2 + Reduced acceptor (R13441, EC 1.97.1.15). Catalysed by 2-(all-trans-polyprenyl)phenol 6-hydroxylase (prephenate) UbiU: CYR75_05640; 2-(all-trans-polyprenyl)phenol 6-hydroxylase (prephenate) UbiV: CYR75_05635.
(9) 3-Demethylubiquinol => Ubiquinol. S-Adenosyl-L-methionine + 3-Demethylubiquinol <=> S-Adenosyl-L-homocysteine + Ubiquinol (R12657, EC 2.1.1.64). Catalysed by 2-polyprenyl-6-hydroxyphenyl methylase / 3-demethylubiquinone-9 3-methyltransferase: CYR75_13725.

## Pyridoxal phosphate biosynthesis, erythrose-4P => pyridoxal-P (module M00124, partly present)
(1) D-Erythrose 4-phosphate <=> 4-Phospho-D-erythronate. Reaction R01825. No gene is listed for this step.
(2) 4-Phospho-D-erythronate <=> 2-Oxo-3-hydroxy-4-phosphobutanoate. Reaction R04210. No gene is listed for this step.
(3) 2-Oxo-3-hydroxy-4-phosphobutanoate <=> O-Phospho-4-hydroxy-L-threonine. O-Phospho-4-hydroxy-L-threonine + 2-Oxoglutarate <=> 2-Oxo-3-hydroxy-4-phosphobutanoate + L-Glutamate (R05085, EC 2.6.1.52). Catalysed by phosphoserine aminotransferase: CYR75_01345.
(4) O-Phospho-4-hydroxy-L-threonine => 2-Amino-3-oxo-4-phosphonooxybutyrate. O-Phospho-4-hydroxy-L-threonine + NAD+ <=> 2-Amino-3-oxo-4-phosphonooxybutyrate + NADH + H+ (R05681, EC 1.1.1.262). Catalysed by 4-hydroxythreonine-4-phosphate dehydrogenase: CYR75_10590.
(5) 2-Amino-3-oxo-4-phosphonooxybutyrate => 3-Amino-2-oxopropyl phosphate. 2-Amino-3-oxo-4-phosphonooxybutyrate <=> 3-Amino-2-oxopropyl phosphate + CO2 (R07406, EC 1.1.1.262). Catalysed by 4-hydroxythreonine-4-phosphate dehydrogenase: CYR75_10590.
(6) 3-Amino-2-oxopropyl phosphate => Pyridoxine phosphate. 3-Amino-2-oxopropyl phosphate + 1-Deoxy-D-xylulose 5-phosphate <=> Pyridoxine phosphate + Orthophosphate + 2 H2O (R05838, EC 2.6.99.2). Catalysed by pyridoxine 5-phosphate synthase: CYR75_11060.
(7) Pyridoxine phosphate => Pyridoxal phosphate. Pyridoxine phosphate + Oxygen <=> Hydrogen peroxide + Pyridoxal phosphate (R00278, EC 1.4.3.5). Catalysed by pyridoxamine 5'-phosphate oxidase: pdxH (CYR75_07090).

## C1-unit interconversion, prokaryotes (module M00140, partly present)
(1) Tetrahydrofolate => 5,10-Methylenetetrahydrofolate. 5,10-Methylenetetrahydrofolate + Glycine + H2O <=> Tetrahydrofolate + L-Serine (R00945, EC 2.1.2.1). Catalysed by glycine hydroxymethyltransferase: glyA (CYR75_06995).
(2) 5,10-Methylenetetrahydrofolate <=> 5,10-Methenyltetrahydrofolate. 5,10-Methylenetetrahydrofolate + NADP+ <=> 5,10-Methenyltetrahydrofolate + NADPH (R01220, EC 1.5.1.5). Catalysed by methylenetetrahydrofolate dehydrogenase (NADP+) / methenyltetrahydrofolate cyclohydrolase: CYR75_12165.
(3) 5,10-Methenyltetrahydrofolate <=> 10-Formyltetrahydrofolate. 5,10-Methenyltetrahydrofolate + H2O <=> 10-Formyltetrahydrofolate + H+ (R01655, EC 3.5.4.9). Catalysed by methylenetetrahydrofolate dehydrogenase (NADP+) / methenyltetrahydrofolate cyclohydrolase: CYR75_12165.
(4) 10-Formyltetrahydrofolate => Tetrahydrofolate. Reaction R00943. No gene is listed for this step.

## Further reactions
Uroporphyrinogen III => Precorrin 2. 2 S-Adenosyl-L-methionine + Uroporphyrinogen III <=> 2 S-Adenosyl-L-homocysteine + Precorrin 2 (R03194, EC 2.1.1.107). Catalysed by uroporphyrin-III C-methyltransferase: cobA (CYR75_07970), cobA (CYR75_13670).
Hydrogenobyrinate a,c diamide => Cob(II)yrinate a,c diamide. Hydrogenobyrinate a,c diamide + Cobalt ion + ATP + H2O <=> Cob(II)yrinate a,c diamide + Orthophosphate + ADP + H+ (R05227, EC 6.6.1.2). Catalysed by cobaltochelatase CobS: cobS (CYR75_09200); cobaltochelatase CobT: cobT (CYR75_09195).
4-Amino-5-hydroxymethyl-2-methylpyrimidine diphosphate + 2-(2-Carboxy-4-methylthiazol-5-yl)ethyl phosphate => Thiamin monophosphate. 4-Amino-5-hydroxymethyl-2-methylpyrimidine diphosphate + 2-(2-Carboxy-4-methylthiazol-5-yl)ethyl phosphate <=> Thiamin monophosphate + Diphosphate + CO2 (R10712, EC 2.5.1.3). Catalysed by thiamine-phosphate pyrophosphorylase: CYR75_02820.
Demethylmenaquinol => Menaquinol. Demethylmenaquinol + S-Adenosyl-L-methionine <=> Menaquinol + S-Adenosyl-L-homocysteine (R09736, EC 2.1.1.163). Catalysed by demethylmenaquinone methyltransferase / 2-methoxy-6-polyprenyl-1,4-benzoquinol methylase: CYR75_12080.
2-Polyprenyl-6-methoxyphenol => 2-Methoxy-6-all-trans-polyprenyl-1,4-benzoquinol. 2-Polyprenyl-6-methoxyphenol + Oxygen <=> 2-Methoxy-6-all-trans-polyprenyl-1,4-benzoquinol + H2O (R12658, EC 1.14.13.-). Catalysed by 2-octaprenyl-6-methoxyphenol hydroxylase: CYR75_11625, CYR75_12320.
Cob(II)yrinate a,c diamide => Adenosyl cobyrinate a,c diamide. 2 ATP + 2 Cob(II)yrinate a,c diamide + [Reduced NADPH---hemoprotein reductase] <=> 2 Triphosphate + 2 Adenosyl cobyrinate a,c diamide + [Oxidized NADPH---hemoprotein reductase] (R12184, EC 2.5.1.17). Catalysed by cob(I)alamin adenosyltransferase: CYR75_09135.
Coproporphyrin III => Fe-coproporphyrin III. Fe-coproporphyrin III + 2 H+ <=> Coproporphyrin III + Fe2+ (R11329, EC 4.99.1.9). Catalysed by protoporphyrin/coproporphyrin ferrochelatase: CYR75_00590.
3-Hydroxy-L-kynurenine => 3-Hydroxyanthranilate. 3-Hydroxy-L-kynurenine + H2O <=> 3-Hydroxyanthranilate + L-Alanine (R02668, EC 3.7.1.3). Catalysed by kynureninase: kynU (CYR75_10950).
Nicotinate D-ribonucleotide => Deamino-NAD+. ATP + Nicotinate D-ribonucleotide <=> Diphosphate + Deamino-NAD+ (R03005, EC 2.7.7.18). Catalysed by nicotinate-nucleotide adenylyltransferase: CYR75_05785.
Deamino-NAD+ => NAD+. ATP + Deamino-NAD+ + Ammonia <=> AMP + Diphosphate + NAD+ (R00189, EC 6.3.1.5). Catalysed by NAD+ synthase: CYR75_03750.
Glycine => Iminoglycine. Glycine + Oxygen <=> Iminoglycine + Hydrogen peroxide (R07463, EC 1.4.3.19). Catalysed by glycine oxidase: CYR75_14775.
Glycine => 5-Aminolevulinate. Succinyl-CoA + Glycine <=> 5-Aminolevulinate + CoA + CO2 (R00830, EC 2.3.1.37). Catalysed by 5-aminolevulinate synthase: hemA (CYR75_03715).
D-Glucose 1-phosphate => UDP-glucose. UTP + D-Glucose 1-phosphate <=> Diphosphate + UDP-glucose (R00289, EC 2.7.7.9). Catalysed by UTP--glucose-1-phosphate uridylyltransferase: CYR75_11240.
UDP-glucose => UDP-glucuronate. UDP-glucose + H2O + 2 NAD+ <=> UDP-glucuronate + 2 NADH + 2 H+ (R00286, EC 1.1.1.22). Catalysed by UDPglucose 6-dehydrogenase: CYR75_13875, CYR75_15730.
2-Dehydropantoate => (R)-Pantoate. (R)-Pantoate + NADP+ <=> 2-Dehydropantoate + NADPH + H+ (R02472, EC 1.1.1.169). Catalysed by 2-dehydropantoate 2-reductase: CYR75_06480.
Thiamine => Thiamin diphosphate. ATP + Thiamine <=> AMP + Thiamin diphosphate (R00619, EC 2.7.6.2). Catalysed by thiamine pyrophosphokinase: CYR75_07865.
L-Valine <=> 3-Methyl-2-oxobutanoic acid. L-Valine + 2-Oxoglutarate <=> 3-Methyl-2-oxobutanoic acid + L-Glutamate (R01214, EC 2.6.1.42). Catalysed by branched-chain amino acid aminotransferase: CYR75_02475, CYR75_10000.
3-Aminopropanal => beta-Alanine. 3-Aminopropanal + NAD+ + H2O <=> beta-Alanine + NADH + H+ (R00904, EC 1.2.1.3). Catalysed by aldehyde dehydrogenase (NAD+): CYR75_01225, CYR75_01750, CYR75_07640, CYR75_15105, CYR75_15670.
Siroheme => 12,18-Didecarboxysiroheme. Siroheme <=> 12,18-Didecarboxysiroheme + 2 CO2 (R12000, EC 4.1.1.111). Catalysed by siroheme decarboxylase: CYR75_07945, CYR75_07950, CYR75_07955.
Phylloquinone => Phylloquinol. Phylloquinone + NADH + H+ <=> Phylloquinol + NAD+ (R03816, EC 1.6.5.2). Catalysed by NAD(P)H dehydrogenase (quinone): CYR75_11765.
Heme => Heme O. Heme + H2O + trans,trans-Farnesyl diphosphate <=> Heme O + Diphosphate (R07411, EC 2.5.1.141). Catalysed by heme o synthase: CYR75_01690.
Heme O => Heme A. Heme O + H2O + 2 Acceptor <=> Heme A + 2 Reduced acceptor (R07412, EC 1.17.99.9). Catalysed by heme a synthase: CYR75_03830.
GTP => 7,8-Dihydroneopterin 3'-triphosphate. GTP + H2O <=> 7,8-Dihydroneopterin 3'-triphosphate + Formate (R00424, EC 3.5.4.16). Catalysed by GTP cyclohydrolase IB: CYR75_01970.
4-Methyl-5-(2-phosphooxyethyl)thiazole + 4-Amino-5-hydroxymethyl-2-methylpyrimidine diphosphate => Thiamin monophosphate. 4-Amino-5-hydroxymethyl-2-methylpyrimidine diphosphate + 4-Methyl-5-(2-phosphooxyethyl)thiazole <=> Diphosphate + Thiamin monophosphate (R03223, EC 2.5.1.3). Catalysed by thiamine-phosphate pyrophosphorylase: CYR75_02820.
Menaquinone => Menaquinol. Menaquinone + H+ + NADH <=> Menaquinol + NAD+ (R02964, EC 1.6.5.2). Catalysed by NAD(P)H dehydrogenase (quinone): CYR75_11765.
NAD+ => NADP+. ATP + NAD+ <=> ADP + NADP+ (R00104, EC 2.7.1.23). Catalysed by NAD+ kinase: CYR75_07000.
Dihydrofolate <=> Folate. Dihydrofolate + NAD+ <=> Folate + NADH + H+ (R02235, EC 1.5.1.3). Catalysed by dihydrofolate reductase: CYR75_02655.
Folate => Tetrahydrofolate. Tetrahydrofolate + 2 NAD+ <=> Folate + 2 NADH + 2 H+ (R00937, EC 1.5.1.3). Catalysed by dihydrofolate reductase: CYR75_02655.
Tetrahydrofolate <=> THF-L-glutamate. ATP + Tetrahydrofolate + L-Glutamate <=> ADP + Orthophosphate + THF-L-glutamate (R00942, EC 6.3.2.17). Catalysed by dihydrofolate synthase / folylpolyglutamate synthase: CYR75_08585.
Folate => Tetrahydrofolate. Tetrahydrofolate + 2 NADP+ <=> Folate + 2 NADPH + 2 H+ (R00940, EC 1.5.1.3). Catalysed by dihydrofolate reductase: CYR75_02655.
Dihydrofolate <=> Folate. Dihydrofolate + NADP+ <=> Folate + NADPH + H+ (R02236, EC 1.5.1.3). Catalysed by dihydrofolate reductase: CYR75_02655.
UDP-glucuronate <=> UDP-D-galacturonate (R01385, EC 5.1.3.6). Catalysed by UDP-glucuronate 4-epimerase: CYR75_14905.
Enzyme N6-(dihydrolipoyl)lysine <=> Enzyme N6-(lipoyl)lysine. Enzyme N6-(dihydrolipoyl)lysine + NAD+ <=> Enzyme N6-(lipoyl)lysine + NADH + H+ (R07618, EC 1.8.1.4). Catalysed by dihydrolipoyl dehydrogenase: lpdA (CYR75_02920), lpdA (CYR75_08520), CYR75_13580.
L-Methionine => S-Adenosyl-L-methionine. Orthophosphate + Diphosphate + S-Adenosyl-L-methionine <=> ATP + L-Methionine + H2O (R00177, EC 2.5.1.6). Catalysed by S-adenosylmethionine synthetase: CYR75_12915.
Nicotinate => Nicotinate D-ribonucleotide. Nicotinate D-ribonucleotide + Diphosphate + ADP + Orthophosphate <=> Nicotinate + 5-Phospho-alpha-D-ribose 1-diphosphate + ATP + H2O + H+ (R01724, EC 6.3.4.21). Catalysed by nicotinate phosphoribosyltransferase: pncB (CYR75_11360).
Cob(I)alamin => Cobamide coenzyme. ATP + Cob(I)alamin <=> Triphosphate + Cobamide coenzyme (R01492, EC 2.5.1.17). Catalysed by cob(I)alamin adenosyltransferase: CYR75_09135.
3-(4-Hydroxyphenyl)pyruvate => Homogentisate. 3-(4-Hydroxyphenyl)pyruvate + Oxygen <=> Homogentisate + CO2 (R02521, EC 1.13.11.27). Catalysed by 4-hydroxyphenylpyruvate dioxygenase: hppD (CYR75_13810).
L-Cysteine => [Enzyme]-S-sulfanylcysteine. [Enzyme]-cysteine + L-Cysteine <=> [Enzyme]-S-sulfanylcysteine + L-Alanine (R07460, EC 2.8.1.7). Catalysed by cysteine desulfurase: CYR75_11500.
7,8-Dihydrobiopterin => Tetrahydrobiopterin. Tetrahydrobiopterin + NADP+ <=> 7,8-Dihydrobiopterin + NADPH + H+ (R11765, EC 1.5.1.3). Catalysed by dihydrofolate reductase: CYR75_02655.
THF-polyglutamate <=> THF-polyglutamate. ATP + THF-polyglutamate(n) + L-Glutamate <=> ADP + Orthophosphate + THF-polyglutamate(n+1) (R04241, EC 6.3.2.17). Catalysed by dihydrofolate synthase / folylpolyglutamate synthase: CYR75_08585.

## Other genes on the map
CYR75_05645: sterol-binding protein [K24843]

## Modules complete in this genome
Adenine ribonucleotide biosynthesis, IMP => ADP,ATP (M00049)
Pyrimidine ribonucleotide biosynthesis, UMP => UDP/UTP,CDP/CTP (M00052)
Glutathione biosynthesis, glutamate => glutathione (M00118)
Coenzyme A biosynthesis, pantothenate => CoA (M00120)
Lipoic acid biosynthesis, plants and bacteria, octanoyl-ACP => dihydrolipoyl-E2/H (M00881)
Molybdenum cofactor biosynthesis, GTP => molybdenum cofactor (M00880)
